One subsystem of Escherichia coli SE11 (cgj-tang/MAMBO_MCMC_run), a genome-scale metabolic model of Escherichia coli SE11: 98 reactions and 164 genes.
The model file names no subsystems; reactions are grouped by the subsystem or pathway that their identifiers have in BiGG, VMH, KEGG or MetaCyc, so a group may be only a fragment of its pathway.

- N-acetyl-D-glucosamine [extracellular] + Phosphoenolpyruvate [cytosol] -> N-acetyl-D-glucosamine 6-phosphate(2-) [cytosol] + pyruvate [cytosol]. N-Acetyl-D-glucosamine transport via PEP:Pyr PTS (EC 2.7.1.69), encoded by 6666666.59080.peg.882 and (6666666.59080.peg.2907 or 6666666.59080.peg.4470 or 6666666.59080.peg.2879) and 6666666.59080.peg.882.
- Adenosylcobalamin [extracellular] + ATP [cytosol] + H2O [cytosol] -> Adenosylcobalamin [cytosol] + ADP [cytosol] + H+ [cytosol] + phosphate [cytosol]. Adenosylcobalamin transport via ABC system, encoded by 6666666.59080.peg.2002 and 6666666.59080.peg.2004 and 6666666.59080.peg.285.
- Arbutin [extracellular] + Phosphoenolpyruvate [cytosol] -> Arbutin 6-phosphate [cytosol] + pyruvate [cytosol]. arbutin transport via PEP:Pyr PTS, encoded by 6666666.59080.peg.4235 and (6666666.59080.peg.2907 or 6666666.59080.peg.4470 or 6666666.59080.peg.2879) and 6666666.59080.peg.4235 and 6666666.59080.peg.4235.
- L-arabinose [extracellular] + ATP [cytosol] + H2O [cytosol] -> ADP [cytosol] + L-arabinose [cytosol] + H+ [cytosol] + phosphate [cytosol]. L-arabinose transport via ABC system (EC 3.6.3.17), encoded by 6666666.59080.peg.2309 or 6666666.59080.peg.2310 or 6666666.59080.peg.2311 or 6666666.59080.peg.1520.
- L-arabinose [extracellular] + H+ [extracellular] <-> L-arabinose [cytosol] + H+ [cytosol]. L-arabinose transport via proton symport, encoded by 6666666.59080.peg.3312 or 6666666.59080.peg.3429.
- L-asparagine [extracellular] + H+ [extracellular] <-> L-asparagine [cytosol] + H+ [cytosol]. L-asparagine reversible transport via proton symport, no gene assigned.
- arsenate [extracellular] <-> arsenate [cytosol]. Arsenate transport via permease, encoded by 6666666.59080.peg.3994.
- L-aspartate(1-) [extracellular] + ATP [cytosol] + H2O [cytosol] -> ADP [cytosol] + L-aspartate(1-) [cytosol] + H+ [cytosol] + phosphate [cytosol]. L-aspartate transport via ABC system (EC 3.6.3.21), encoded by 6666666.59080.peg.862 and (6666666.59080.peg.3769 or 6666666.59080.peg.864) and (6666666.59080.peg.3768 or 6666666.59080.peg.865) and (6666666.59080.peg.3770 or 6666666.59080.peg.863).
- ATP [cytosol] + Cob(II)alamin [extracellular] + H2O [cytosol] -> ADP [cytosol] + Cob(II)alamin [cytosol] + H+ [cytosol] + phosphate [cytosol]. Cob(II)alamin transport via ABC system, encoded by 6666666.59080.peg.2002 and 6666666.59080.peg.2004 and 6666666.59080.peg.285.
- ATP [cytosol] + Cadmium [cytosol] + H2O [cytosol] -> ADP [cytosol] + Cadmium [extracellular] + H+ [cytosol] + phosphate [cytosol]. cadmium transport out via ABC system (EC 3.6.3.3, 3.6.3.46), encoded by 6666666.59080.peg.646 or 6666666.59080.peg.3959.
- trans-Cinnamate [extracellular] + H+ [extracellular] <-> trans-Cinnamate [cytosol] + H+ [cytosol]. trans-Cinnamate transport in via proton symport reversible, no gene assigned.
- Co2+ [cytosol] <-> Co2+ [extracellular]. cobalt transport in/out via permease (no H+), encoded by 6666666.59080.peg.4331 or 6666666.59080.peg.4328.
- ATP [cytosol] + L-Carnitine [extracellular] + H2O [cytosol] -> ADP [cytosol] + L-Carnitine [cytosol] + H+ [cytosol] + phosphate [cytosol]. L-carnitine transport via ABC system, no gene assigned.
- cytosine [extracellular] + H+ [extracellular] -> cytosine [cytosol] + H+ [cytosol]. cytosine transport in via proton symport, encoded by 6666666.59080.peg.495.
- Cytidine [extracellular] + H+ [extracellular] -> Cytidine [cytosol] + H+ [cytosol]. cytidine transport in via proton symport, encoded by 6666666.59080.peg.2888 or 6666666.59080.peg.3452.
- D-alanine [extracellular] + H+ [extracellular] <-> D-alanine [cytosol] + H+ [cytosol]. D-alanine transport via proton symport (EC 2.7.1.107), encoded by 6666666.59080.peg.4751 or 6666666.59080.peg.4751.
- ATP [cytosol] + Fe2+ [extracellular] + H2O [cytosol] -> ADP [cytosol] + Fe2+ [cytosol] + H+ [cytosol] + phosphate [cytosol]. iron (II) transport via ABC system, encoded by 6666666.59080.peg.3895.
- ATP [cytosol] + Fe3+ [extracellular] + H2O [cytosol] -> ADP [cytosol] + Fe3+ [cytosol] + H+ [cytosol] + phosphate [cytosol]. iron (III) transport via ABC system (EC 3.6.3.30), no gene assigned.
- ATP [cytosol] + Ferrichrome [extracellular] + H2O [cytosol] -> ADP [cytosol] + Ferrichrome [cytosol] + H+ [cytosol] + phosphate [cytosol]. Ferrichrome transport via ABC module, encoded by 6666666.59080.peg.280 and 6666666.59080.peg.278 and 6666666.59080.peg.279.
- D-Fructose [extracellular] + Phosphoenolpyruvate [cytosol] -> D-Fructose 1-phosphate [cytosol] + pyruvate [cytosol]. D-fructose transport via PEP:Pyr PTS, encoded by (6666666.59080.peg.2907 or 6666666.59080.peg.4470 or 6666666.59080.peg.2879) and (6666666.59080.peg.4416 or 6666666.59080.peg.2621 or 6666666.59080.peg.4471) and (6666666.59080.peg.4416 or 6666666.59080.peg.2621) and (6666666.59080.peg.4417 or 6666666.59080.peg.2623).
- D-Glucose 6-phosphate [extracellular] + 2 phosphate [cytosol] <-> D-Glucose 6-phosphate [cytosol] + 2 phosphate [extracellular]. Glucose-6-phosphate transport via phosphate antiport, encoded by 6666666.59080.peg.4179.
- D-Galactonate [extracellular] + H+ [extracellular] <-> D-Galactonate [cytosol] + H+ [cytosol]. D-galactonate transport via proton symport, reversible, encoded by 6666666.59080.peg.4205 or 6666666.59080.peg.4484 or 6666666.59080.peg.4875.
- galactitol [extracellular] + Phosphoenolpyruvate [cytosol] -> Galactitol 1-phosphate [cytosol] + pyruvate [cytosol]. Galactitol transport via PEP:Pyr PTS, encoded by (6666666.59080.peg.2547 or 6666666.59080.peg.403) and (6666666.59080.peg.2907 or 6666666.59080.peg.4470 or 6666666.59080.peg.2879) and 6666666.59080.peg.2548 and 6666666.59080.peg.2549.
- D-Galacturonate [cytosol] + H+ [cytosol] <-> D-Galacturonate [extracellular] + H+ [extracellular]. galacturonate transport in via proton symport, encoded by 6666666.59080.peg.3592.
- ATP [cytosol] + D-Galactose [extracellular] + H2O [cytosol] -> ADP [cytosol] + D-Galactose [cytosol] + H+ [cytosol] + phosphate [cytosol]. D-galactose transport via ABC system (EC 3.6.3.17), encoded by 6666666.59080.peg.2601 and 6666666.59080.peg.2602 and 6666666.59080.peg.2603.
- D-Glucosamine [extracellular] + Phosphoenolpyruvate [cytosol] -> D-Glucosamine 6-phosphate [cytosol] + pyruvate [cytosol]. D-glucosamine transport via PEP:Pyr PTS, encoded by 6666666.59080.peg.2907 or 6666666.59080.peg.4470 or 6666666.59080.peg.2879.
- D-gluconate [extracellular] + H+ [extracellular] <-> D-gluconate [cytosol] + H+ [cytosol]. D-gluconate transport via proton symport, reversible, encoded by 6666666.59080.peg.3903.
- D-glucuronate [extracellular] + H+ [extracellular] <-> D-glucuronate [cytosol] + H+ [cytosol]. glucuronate transport in via proton symport, encoded by 6666666.59080.peg.3592.
- ATP [cytosol] + D-glucose [extracellular] + H2O [cytosol] -> ADP [cytosol] + D-glucose [cytosol] + H+ [cytosol] + phosphate [cytosol]. D-glucose transport via ABC system (EC 3.6.3.17), encoded by 6666666.59080.peg.1520.
- D-glucose [extracellular] + Phosphoenolpyruvate [cytosol] -> D-Glucose 6-phosphate [cytosol] + pyruvate [cytosol]. D-glucose transport via PEP:Pyr PTS, encoded by (6666666.59080.peg.1313 and 6666666.59080.peg.1313 and (6666666.59080.peg.2907 or 6666666.59080.peg.4470 or 6666666.59080.peg.2879) and 6666666.59080.peg.2908) or ((6666666.59080.peg.4196 or 6666666.59080.peg.1909) and (6666666.59080.peg.4196 or 6666666.59080.peg.1909)) or (6666666.59080.peg.1313 and 6666666.59080.peg.1313 and 6666666.59080.peg.2908).
- ATP [cytosol] + L-glutamine [extracellular] + H2O [cytosol] -> ADP [cytosol] + L-glutamine [cytosol] + H+ [cytosol] + phosphate [cytosol]. L-glutamine transport via ABC system (EC 3.6.3.21), encoded by 6666666.59080.peg.1011.
- ATP [cytosol] + L-glutamate(1-) [extracellular] + H2O [cytosol] -> ADP [cytosol] + L-glutamate(1-) [cytosol] + H+ [cytosol] + phosphate [cytosol]. L-glutamate transport via ABC system (EC 3.6.3.21), encoded by 6666666.59080.peg.862 and (6666666.59080.peg.3769 or 6666666.59080.peg.864) and (6666666.59080.peg.3768 or 6666666.59080.peg.865) and (6666666.59080.peg.3770 or 6666666.59080.peg.863).
- L-glutamate(1-) [extracellular] + H+ [extracellular] <-> L-glutamate(1-) [cytosol] + H+ [cytosol]. L-glutamate transport via proton symport, reversible, encoded by 6666666.59080.peg.4609.
- ATP [cytosol] + glycine betaine [extracellular] + H2O [cytosol] -> ADP [cytosol] + glycine betaine [cytosol] + H+ [cytosol] + phosphate [cytosol]. Glycine betaine transport via ABC system, encoded by 6666666.59080.peg.3131 or 6666666.59080.peg.3133.
- glycine betaine [extracellular] + H+ [extracellular] <-> glycine betaine [cytosol] + H+ [cytosol]. Glycine betaine transport via proton symport, reversible, encoded by 6666666.59080.peg.2149.
- ATP [cytosol] + Glycerol 3-phosphate [extracellular] + H2O [cytosol] -> ADP [cytosol] + Glycerol 3-phosphate [cytosol] + H+ [cytosol] + phosphate [cytosol]. sn-Glycerol 3-phosphate transport via ABC system (EC 3.6.3.20), encoded by 6666666.59080.peg.3939 or 6666666.59080.peg.3940 or 6666666.59080.peg.3941 or 6666666.59080.peg.3938.
- ATP [cytosol] + Gly-Cys [extracellular] + H2O [cytosol] -> ADP [cytosol] + Gly-Cys [cytosol] + H+ [cytosol] + phosphate [cytosol]. Gly-Cys ABC transporter, encoded by 6666666.59080.peg.1032 or 6666666.59080.peg.1733 or 6666666.59080.peg.4047 or 6666666.59080.peg.1445 or 6666666.59080.peg.1442 or 6666666.59080.peg.606 or 6666666.59080.peg.1446 or 6666666.59080.peg.1444 or 6666666.59080.peg.2636.
- ATP [cytosol] + Glycyl-L-tyrosine [extracellular] + H2O [cytosol] -> ADP [cytosol] + Glycyl-L-tyrosine [cytosol] + H+ [cytosol] + phosphate [cytosol]. Glycyl-L-tyrosine transport via ABC system, encoded by 6666666.59080.peg.1032 or 6666666.59080.peg.1733 or 6666666.59080.peg.4047 or 6666666.59080.peg.1445 or 6666666.59080.peg.1442 or 6666666.59080.peg.606 or 6666666.59080.peg.1446 or 6666666.59080.peg.1444 or 6666666.59080.peg.2636.
- Hydrogen [cytosol] <-> Hydrogen [extracellular]. hydrogen transport, no gene assigned.
- H+ [extracellular] + Hexadecanoate (n-C16:0) [extracellular] -> H+ [cytosol] + Hexadecanoate (n-C16:0) [cytosol]. Hexadecanoate transport via proton symport, encoded by 6666666.59080.peg.2850.
- ATP [cytosol] + H2O [cytosol] + hexanesulfonate [extracellular] -> ADP [cytosol] + H+ [cytosol] + hexanesulfonate [cytosol] + phosphate [cytosol]. hexanesulfonate transport via ABC system, encoded by 6666666.59080.peg.1142 and 6666666.59080.peg.1140 and 6666666.59080.peg.1139.
- ATP [cytosol] + H2O [cytosol] + L-histidine [extracellular] -> ADP [cytosol] + H+ [cytosol] + L-histidine [cytosol] + phosphate [cytosol]. L-histidine transport via ABC system (EC 3.6.3.21), encoded by 6666666.59080.peg.2813 or 6666666.59080.peg.2811 or 6666666.59080.peg.2810 or 6666666.59080.peg.2812.
- 3-(3-hydroxy-phenyl)propionate [extracellular] + H+ [extracellular] <-> 3-(3-hydroxy-phenyl)propionate [cytosol] + H+ [cytosol]. 3-(3-hydroxy-phenyl)propionate transport in via proton symport reversible, no gene assigned.
- ATP [cytosol] + H2O [cytosol] + L-isoleucine [extracellular] -> ADP [cytosol] + H+ [cytosol] + L-isoleucine [cytosol] + phosphate [cytosol]. L-isoleucine transport via ABC system, encoded by 6666666.59080.peg.3950 or 6666666.59080.peg.3947 or 6666666.59080.peg.3945 or 6666666.59080.peg.3943 or 6666666.59080.peg.3944 or 6666666.59080.peg.3946.
- H+ [extracellular] + L-isoleucine [extracellular] <-> H+ [cytosol] + L-isoleucine [cytosol]. L-isoleucine reversible transport via proton symport, encoded by 6666666.59080.peg.558.
- H+ [extracellular] + Inosine [extracellular] <-> H+ [cytosol] + Inosine [cytosol]. inosine transport in via proton symport, reversible, encoded by 6666666.59080.peg.2888 or 6666666.59080.peg.3452.
- L-cysteate(1-) [extracellular] + ATP [cytosol] + H2O [cytosol] -> L-cysteate(1-) [cytosol] + ADP [cytosol] + H+ [cytosol] + phosphate [cytosol]. L-cysteate transport via ABC system, encoded by 6666666.59080.peg.1142 and 6666666.59080.peg.1140 and 6666666.59080.peg.1139.
- ATP [cytosol] + H2O [cytosol] + L-leucine [extracellular] -> ADP [cytosol] + H+ [cytosol] + L-leucine [cytosol] + phosphate [cytosol]. L-leucine transport via ABC system, encoded by 6666666.59080.peg.3950 or 6666666.59080.peg.3947 or 6666666.59080.peg.3945 or 6666666.59080.peg.3943 or 6666666.59080.peg.3944 or 6666666.59080.peg.3946.
- H+ [extracellular] + L-leucine [extracellular] <-> H+ [cytosol] + L-leucine [cytosol]. L-leucine reversible transport via proton symport, encoded by 6666666.59080.peg.558.
- ATP [cytosol] + H2O [cytosol] + Maltohexaose [extracellular] -> ADP [cytosol] + H+ [cytosol] + Maltohexaose [cytosol] + phosphate [cytosol]. maltohexaose transport via ABC system, encoded by 6666666.59080.peg.4559 or 6666666.59080.peg.4558 or 6666666.59080.peg.4557 or 6666666.59080.peg.4556 or 6666666.59080.peg.1783 or 6666666.59080.peg.4560 or 6666666.59080.peg.4233.
- ATP [cytosol] + H2O [cytosol] + maltotriose [extracellular] -> ADP [cytosol] + H+ [cytosol] + maltotriose [cytosol] + phosphate [cytosol]. Maltotriose transport via ABC system (EC 3.6.3), encoded by 6666666.59080.peg.1783 or 6666666.59080.peg.4560 or 6666666.59080.peg.4233 or (6666666.59080.peg.4557 and 6666666.59080.peg.4558 and 6666666.59080.peg.4559 and 6666666.59080.peg.4556).
- ATP [cytosol] + H2O [cytosol] + Maltose [extracellular] -> ADP [cytosol] + H+ [cytosol] + Maltose [cytosol] + phosphate [cytosol]. maltose transport via ABC system (EC 3.6.3.19), encoded by 6666666.59080.peg.4559 or (6666666.59080.peg.4557 and 6666666.59080.peg.4558 and 6666666.59080.peg.4556) or 6666666.59080.peg.1520 or 6666666.59080.peg.1783 or 6666666.59080.peg.4560 or 6666666.59080.peg.4233.
- Maltose [extracellular] + Phosphoenolpyruvate [cytosol] -> Maltose 6-phosphate [cytosol] + pyruvate [cytosol]. maltose transport via PEP:Pyr PTS, encoded by 6666666.59080.peg.1783 or 6666666.59080.peg.4560 or 6666666.59080.peg.4233 or ((6666666.59080.peg.2907 or 6666666.59080.peg.4470 or 6666666.59080.peg.2879) and (6666666.59080.peg.4196 or 6666666.59080.peg.1909) and (6666666.59080.peg.4196 or 6666666.59080.peg.1909)).
- ATP [cytosol] + H2O [cytosol] + mannotriose (beta-1,4) [extracellular] -> ADP [cytosol] + H+ [cytosol] + mannotriose (beta-1,4) [cytosol] + phosphate [cytosol]. mannotriose transport via ABC transporter, no gene assigned.
- D-Mannose [extracellular] + Phosphoenolpyruvate [cytosol] -> D-Mannose 6-phosphate [cytosol] + pyruvate [cytosol]. D-mannose transport via PEP:Pyr PTS, encoded by 6666666.59080.peg.2168 or (6666666.59080.peg.2166 and (6666666.59080.peg.2907 or 6666666.59080.peg.4470 or 6666666.59080.peg.2879) and 6666666.59080.peg.2167 and 6666666.59080.peg.2166).
- ATP [cytosol] + H2O [cytosol] + D-Methionine [extracellular] -> ADP [cytosol] + H+ [cytosol] + D-Methionine [cytosol] + phosphate [cytosol]. D-methionine transport via ABC system, encoded by (6666666.59080.peg.4172 or 6666666.59080.peg.327) and 6666666.59080.peg.328.
- ATP [cytosol] + H2O [cytosol] + L-Methionine Sulfoxide [extracellular] -> ADP [cytosol] + H+ [cytosol] + L-Methionine Sulfoxide [cytosol] + phosphate [cytosol]. L-methionine S-oxide transport via ABC system, encoded by (6666666.59080.peg.4172 or 6666666.59080.peg.327) and 6666666.59080.peg.328.
- ATP [cytosol] + H2O [cytosol] + L-methionine-R-sulfoxide [extracellular] -> ADP [cytosol] + H+ [cytosol] + L-methionine-R-sulfoxide [cytosol] + phosphate [cytosol]. L-methionine R-oxide transport via ABC system, encoded by (6666666.59080.peg.4172 or 6666666.59080.peg.327) and 6666666.59080.peg.328.
- ATP [cytosol] + H2O [cytosol] + L-methionine [extracellular] -> ADP [cytosol] + H+ [cytosol] + L-methionine [cytosol] + phosphate [cytosol]. L-methionine transport via ABC system, encoded by (6666666.59080.peg.4172 or 6666666.59080.peg.327) and 6666666.59080.peg.328.
- D-Mannitol [extracellular] + Phosphoenolpyruvate [cytosol] -> D-Mannitol 1-phosphate [cytosol] + pyruvate [cytosol]. mannitol transport via PEP:Pyr PTS, encoded by 6666666.59080.peg.4106 and (6666666.59080.peg.2907 or 6666666.59080.peg.4470 or 6666666.59080.peg.2879) and (6666666.59080.peg.4106 or 6666666.59080.peg.3419) and (6666666.59080.peg.4106 or 6666666.59080.peg.3419).
- H+ [extracellular] + Mn2+ [extracellular] -> H+ [cytosol] + Mn2+ [cytosol]. manganese transport in via proton symport, encoded by 6666666.59080.peg.2887.
- ATP [cytosol] + H2O [cytosol] + 3-(n-Morpholino)Propanesulfonic Acid [extracellular] -> ADP [cytosol] + H+ [cytosol] + 3-(n-Morpholino)Propanesulfonic Acid [cytosol] + phosphate [cytosol]. MOPS transport via ABC system, encoded by 6666666.59080.peg.1142 and 6666666.59080.peg.1140 and 6666666.59080.peg.1139.
- ATP [cytosol] + H2O [cytosol] + methanesulfonate [extracellular] -> ADP [cytosol] + H+ [cytosol] + methanesulfonate [cytosol] + phosphate [cytosol]. methanesulfonate transport via ABC system (periplasm), encoded by 6666666.59080.peg.1142 and 6666666.59080.peg.1140 and 6666666.59080.peg.1139.
- H+ [extracellular] + Nitrate [extracellular] -> H+ [cytosol] + Nitrate [cytosol]. nitrate transport in via proton symport, encoded by 6666666.59080.peg.1715 or 6666666.59080.peg.1426.
- Nitrite [cytosol] + Nitrate [extracellular] -> Nitrite [extracellular] + Nitrate [cytosol]. nitrate transport in via nitrite antiport, encoded by ECSE_1277 or ECSE_1558.
- H+ [extracellular] + octadecanoate (n-C18:0) [extracellular] -> H+ [cytosol] + octadecanoate (n-C18:0) [cytosol]. Octadecanoate transport via proton symport, encoded by 6666666.59080.peg.2850.
- H+ [extracellular] + phenylacetate [extracellular] <-> H+ [cytosol] + phenylacetate [cytosol]. phenylacetate transport in via proton symporter, no gene assigned.
- H+ [extracellular] + L-phenylalanine [extracellular] <-> H+ [cytosol] + L-phenylalanine [cytosol]. L-phenylalanine reversible transport via proton symport, encoded by 6666666.59080.peg.777 and 6666666.59080.peg.234.
- ATP [cytosol] + H2O [cytosol] + phosphate [extracellular] -> ADP [cytosol] + H+ [cytosol] + 2 phosphate [cytosol]. phosphate transport via ABC system (EC 3.6.3.27), encoded by 6666666.59080.peg.4239 and 6666666.59080.peg.4241 and 6666666.59080.peg.4240 and (6666666.59080.peg.3917 or 6666666.59080.peg.4242).
- propionate [cytosol] -> propionate [extracellular]. propionate transporter, irreversible, no gene assigned.
- ATP [cytosol] + H2O [cytosol] + L-proline [extracellular] -> ADP [cytosol] + H+ [cytosol] + phosphate [cytosol] + L-proline [cytosol]. L-proline transport via ABC system, encoded by 6666666.59080.peg.3131 or 6666666.59080.peg.3133.
- ATP [cytosol] + H2O [cytosol] + Putrescine [extracellular] -> ADP [cytosol] + H+ [cytosol] + phosphate [cytosol] + Putrescine [cytosol]. Putrescine-ABC transport (EC 3.6.3.31), encoded by 6666666.59080.peg.1057 and (6666666.59080.peg.1340 or 6666666.59080.peg.1680) and 6666666.59080.peg.1058 and (6666666.59080.peg.1338 or 6666666.59080.peg.1682) and (6666666.59080.peg.1681 or 6666666.59080.peg.1339) and (6666666.59080.peg.1337 or 6666666.59080.peg.1679) and 6666666.59080.peg.1059.
- ATP [cytosol] + H2O [cytosol] + D-ribose [extracellular] -> ADP [cytosol] + H+ [cytosol] + phosphate [cytosol] + D-ribose [cytosol]. D-ribose transport via ABC system (EC 3.6.3.17), encoded by 6666666.59080.peg.4269 and 6666666.59080.peg.4267 and (6666666.59080.peg.481 or 6666666.59080.peg.4268) and 6666666.59080.peg.4266.
- Phosphoenolpyruvate [cytosol] + Salicin [extracellular] -> pyruvate [cytosol] + Salicin 6-phosphate [cytosol]. salicin transport via PEP:Pyr PTS, encoded by 6666666.59080.peg.4235 and (6666666.59080.peg.2907 or 6666666.59080.peg.4470 or 6666666.59080.peg.2879) and 6666666.59080.peg.4235 and 6666666.59080.peg.4235.
- 2-Demethylmenaquinol 8 [cytosol] + selenate [extracellular] -> 2-Demethylmenaquinone 8 [cytosol] + H2O [extracellular] + selenite [extracellular]. Selenate reductase (2-demethylmenaquinone) (EC 1.97.1.9), encoded by ECSE_1708 and ECSE_1709 and ECSE_1710 and ECSE_1701.
- Menaquinol 8 [cytosol] + selenate [extracellular] -> H2O [extracellular] + Menaquinone 8 [cytosol] + selenite [extracellular]. Selenate reductase (Menaquinol) (EC 1.97.1.9), encoded by ECSE_1708 and ECSE_1709 and ECSE_1710 and ECSE_1701.
- H+ [extracellular] + L-serine [extracellular] <-> H+ [cytosol] + L-serine [cytosol]. L-serine reversible transport via proton symport, encoded by 6666666.59080.peg.4751 or 6666666.59080.peg.3269 or 6666666.59080.peg.4041 or 6666666.59080.peg.3614 or 6666666.59080.peg.3316.
- H+ [extracellular] + sulfate [extracellular] <-> H+ [cytosol] + sulfate [cytosol]. sulfate transport in via proton symport, no gene assigned.
- ATP [cytosol] + H2O [cytosol] + Spermidine [extracellular] -> ADP [cytosol] + H+ [cytosol] + phosphate [cytosol] + Spermidine [cytosol]. spermidine transport via ABC system (EC 3.6.3.31), encoded by 6666666.59080.peg.1057 and (6666666.59080.peg.1340 or 6666666.59080.peg.1680) and 6666666.59080.peg.1058 and (6666666.59080.peg.1338 or 6666666.59080.peg.1682) and (6666666.59080.peg.1681 or 6666666.59080.peg.1339) and (6666666.59080.peg.1337 or 6666666.59080.peg.1679) and 6666666.59080.peg.1059.
- Phosphoenolpyruvate [cytosol] + Sucrose [extracellular] -> pyruvate [cytosol] + Sucrose 6-phosphate [cytosol]. sucrose transport via PEP:Pyr PTS (EC 2.7.1.69), encoded by 6666666.59080.peg.2907 or 6666666.59080.peg.4470 or 6666666.59080.peg.2879.
- ATP [cytosol] + H2O [cytosol] + Taurine [extracellular] -> ADP [cytosol] + H+ [cytosol] + phosphate [cytosol] + Taurine [cytosol]. taurine transport via ABC system (EC 3.6.3.36), encoded by 6666666.59080.peg.522 or 6666666.59080.peg.523 or 6666666.59080.peg.521 or (6666666.59080.peg.1142 and 6666666.59080.peg.1140 and 6666666.59080.peg.1139).
- ATP [cytosol] + H2O [cytosol] + Thiamin [extracellular] -> ADP [cytosol] + H+ [cytosol] + phosphate [cytosol] + Thiamin [cytosol]. thiamine transport via ABC system, encoded by 6666666.59080.peg.189 and 6666666.59080.peg.187 and 6666666.59080.peg.188.
- H+ [extracellular] + L-threonine [extracellular] <-> H+ [cytosol] + L-threonine [cytosol]. L-threonine reversible transport via proton symport, encoded by 6666666.59080.peg.3619.
- Phosphoenolpyruvate [cytosol] + Trehalose [extracellular] -> pyruvate [cytosol] + alpha,alpha-Trehalose 6-phosphate [cytosol]. trehalose transport via PEP:Pyr PTS (EC 2.7.1.69), encoded by 6666666.59080.peg.4783 and (6666666.59080.peg.2907 or 6666666.59080.peg.4470 or 6666666.59080.peg.2879) and 6666666.59080.peg.4783.
- H+ [extracellular] + L-tryptophan [extracellular] <-> H+ [cytosol] + L-tryptophan [cytosol]. L-tryptophan reversible transport via proton symport, encoded by 6666666.59080.peg.234 or 6666666.59080.peg.3668 or 6666666.59080.peg.4222.
- ATP [cytosol] + H2O [cytosol] + thiosulfate(2-) [extracellular] -> ADP [cytosol] + H+ [cytosol] + phosphate [cytosol] + thiosulfate(2-) [cytosol]. thiosulfate transport via ABC system (EC 3.6.3.25), encoded by 6666666.59080.peg.2915 or 6666666.59080.peg.2912.
- H+ [extracellular] + tetradecanoate (n-C14:0) [extracellular] -> H+ [cytosol] + tetradecanoate (n-C14:0) [cytosol]. Tetradecanoate transport via proton symport, encoded by 6666666.59080.peg.2850.
- H+ [extracellular] + L-tyrosine [extracellular] <-> H+ [cytosol] + L-tyrosine [cytosol]. L-tyrosine reversible transport via proton symport, encoded by 6666666.59080.peg.234 or 6666666.59080.peg.2320.
- H+ [extracellular] + uracil [extracellular] -> H+ [cytosol] + uracil [cytosol]. uracil transport in via proton symport, encoded by 6666666.59080.peg.2983 or 6666666.59080.peg.1214.
- ATP [cytosol] + H2O [cytosol] + L-valine [extracellular] -> ADP [cytosol] + H+ [cytosol] + phosphate [cytosol] + L-valine [cytosol]. L-valine transport via ABC system, encoded by 6666666.59080.peg.3950 or 6666666.59080.peg.3947 or 6666666.59080.peg.3945 or 6666666.59080.peg.3943 or 6666666.59080.peg.3946 or 6666666.59080.peg.3944.
- H+ [extracellular] + L-valine [extracellular] <-> H+ [cytosol] + L-valine [cytosol]. L-valine reversible transport via proton symport, encoded by 6666666.59080.peg.558.
- H+ [extracellular] + Xanthine [extracellular] -> H+ [cytosol] + Xanthine [cytosol]. xanthine transport in via proton symport, encoded by 6666666.59080.peg.673 or 6666666.59080.peg.4165 or 6666666.59080.peg.3364.
- ATP [cytosol] + H2O [cytosol] + aldehydo-D-xylose [extracellular] -> ADP [cytosol] + H+ [cytosol] + phosphate [cytosol] + aldehydo-D-xylose [cytosol]. D-xylose transport via ABC system, encoded by 6666666.59080.peg.4070 and 6666666.59080.peg.4069 and 6666666.59080.peg.4071.
- ATP [cytosol] + H2O [cytosol] + Zinc [extracellular] -> ADP [cytosol] + H+ [cytosol] + phosphate [cytosol] + Zinc [cytosol]. zinc transport via ABC system (EC 3.6.3.5), encoded by 6666666.59080.peg.2209 and 6666666.59080.peg.2208 and 6666666.59080.peg.2210.
- ATP [cytosol] + Cu2+ [extracellular] + H2O [cytosol] -> ADP [cytosol] + Cu2+ [cytosol] + H+ [cytosol] + phosphate [cytosol]. Copper transport via ABC system (EC 3.6.3.4), encoded by 6666666.59080.peg.646 or 6666666.59080.peg.3959.
- ATP [cytosol] + Cu2+ [cytosol] + H2O [cytosol] -> ADP [cytosol] + Cu2+ [extracellular] + H+ [cytosol] + phosphate [cytosol]. Copper export via ATPase (EC 3.6.3, 3.6.3.4), encoded by 6666666.59080.peg.646 or 6666666.59080.peg.3959.
- ATP [cytosol] + H2O [cytosol] + magnesium [extracellular] -> ADP [cytosol] + H+ [cytosol] + magnesium [cytosol] + phosphate [cytosol]. magnesium transport via ABC system (EC 3.6.3.2), no gene assigned.
- magnesium [cytosol] <-> magnesium [extracellular]. magnesium transport in/out via permease (no H+), encoded by 6666666.59080.peg.4331 or 6666666.59080.peg.4328.

Subsystem: Transport